Aminobenzoate degradation in Desulfitobacterium hafniense (strain Y51)
Subsystem of Path2Models BMID000000140969, a genome-scale metabolic model of Desulfitobacterium hafniense (strain Y51). It holds 2 reactions and 2 genes.
The model assigns no subsystems; reactions are grouped by the KEGG pathway of their KEGG reaction, so a group may be only a fragment of its pathway. Arrows are two-way because the pipeline did not curate directions.

1. (S)-3-Hydroxybutanoyl-CoA hydro-lyase, EC 4.2.1.-, 4.2.1.116, 4.2.1.17, 4.2.1.55
   H2O + crotonoyl-CoA(4-) <=> (S)-3-hydroxybutanoyl-CoA(4-)  (intracellular)
   Genes: DSY1709

2. 4-Nitrophenyl phosphate phosphohydrolase, EC 3.1.3.1, 3.1.3.2, 3.1.3.41
   H2O + 4-nitrophenyl phosphate <=> H(+) + 4-nitrophenolate + phosphate  (intracellular)
   Genes: DSY4404

Genes: DSY1709, DSY4404